MEint4252_SEED_model (joshamilton/Hamilton_acI_2017): Transport
Organism: an organism or community that the file does not name
38 reactions and 72 genes.
The model file names no subsystems; reactions are grouped by the subsystem or pathway that their identifiers have in BiGG, VMH, KEGG or MetaCyc, so a group may be only a fragment of its pathway.

1. L-Valine-ABC transport, EC 3.6.3.22
   ATP [cytosol_0] + H2O [cytosol_0] + L-Valine [extracellular_0] -> H+ [cytosol_0] + Phosphate [cytosol_0] + ADP [cytosol_0] + L-Valine [cytosol_0]
   Genes: MEint4252_CDS_1312 or (MEint4252_CDS_2243 or MEint4252_CDS_2120 or MEint4252_CDS_1367 or MEint4252_CDS_1309) or (MEint4252_CDS_1369 or MEint4252_CDS_1311 or MEint4252_CDS_1647) or (MEint4252_CDS_1308 or MEint4252_CDS_1646 or MEint4252_CDS_1366 or MEint4252_CDS_2244) or (MEint4252_CDS_1310 or MEint4252_CDS_1648 or MEint4252_CDS_1241 or MEint4252_CDS_1368 or MEint4252_CDS_2246)

2. Deoxyribose transport via ABC system, EC 3.6.3.17
   ATP [cytosol_0] + H2O [cytosol_0] + Thyminose [extracellular_0] -> H+ [cytosol_0] + Phosphate [cytosol_0] + Thyminose [cytosol_0] + ADP [cytosol_0]
   Genes: unknown gene and (MEint4252_CDS_1859 or MEint4252_CDS_1363 or MEint4252_CDS_2015) and (MEint4252_CDS_2014 or MEint4252_CDS_1860 or MEint4252_CDS_1364) and unknown gene

3. NAD(P) transhydrogenase, EC 1.6.1.1
   2 H+ [extracellular_0] + NADP [cytosol_0] + NADH [cytosol_0] <-> 2 H+ [cytosol_0] + NAD [cytosol_0] + NADPH [cytosol_0]
   Genes: MEint4252_CDS_1336 and (MEint4252_CDS_1334 or MEint4252_CDS_1335)

4. Vitamin ABC transport
   ATP [cytosol_0] + H2O [cytosol_0] + Vitamin B12 [extracellular_0] -> H+ [cytosol_0] + Phosphate [cytosol_0] + Vitamin B12 [cytosol_0] + ADP [cytosol_0]
   Genes: unknown gene and MEint4252_CDS_1935 and unknown gene

5. Orthophosphate-ABC transport, EC 3.6.3.27, 3.A.1.7.-, 7.3.2.1
   ATP [cytosol_0] + H2O [cytosol_0] + Phosphate [extracellular_0] <-> H+ [cytosol_0] + 2 Phosphate [cytosol_0] + ADP [cytosol_0]
   Genes: MEint4252_CDS_1704 and MEint4252_CDS_1706 and MEint4252_CDS_1705 and MEint4252_CDS_1703

6. cytochrome oxidase bd (menaquinol-8: 2 protons)
   2 H+ [cytosol_0] + 0.5 O2 [cytosol_0] + Menaquinol 8 [cytosol_0] -> 2 H+ [extracellular_0] + H2O [cytosol_0] + Menaquinone 8 [cytosol_0]
   Genes: MEint4252_CDS_1947 or MEint4252_CDS_1948

7. Sulfate-ABC transport, EC 3.6.3.25
   ATP [cytosol_0] + Sulfate [extracellular_0] + H2O [cytosol_0] -> H+ [cytosol_0] + Sulfate [cytosol_0] + Phosphate [cytosol_0] + ADP [cytosol_0]
   Genes: MEint4252_CDS_1768

8. sulfate transport in via proton symport, EC 2.A.53.-.-
   H+ [extracellular_0] + Sulfate [extracellular_0] <-> H+ [cytosol_0] + Sulfate [cytosol_0]
   Genes: unknown gene

9. NADH dehydrogenase (ubiquinone-8 & 3.5 protons), EC 1.6.5.3
   4.5 H+ [cytosol_0] + Ubiquinone-8 [cytosol_0] + NADH [cytosol_0] <-> 3.5 H+ [extracellular_0] + Ubiquinol-8 [cytosol_0] + NAD [cytosol_0]
   Genes: MEint4252_CDS_2286 and MEint4252_CDS_2287 and MEint4252_CDS_2285 and (MEint4252_CDS_1826 or MEint4252_CDS_2289) and (MEint4252_CDS_2280 or MEint4252_CDS_1421) and MEint4252_CDS_2283 and (MEint4252_CDS_1424 or MEint4252_CDS_2277) and MEint4252_CDS_2284 and MEint4252_CDS_2288 and (MEint4252_CDS_2281 or MEint4252_CDS_1420) and (MEint4252_CDS_2282 or MEint4252_CDS_1419) and (MEint4252_CDS_2278 or MEint4252_CDS_1423) and (MEint4252_CDS_1425 or MEint4252_CDS_2276) and (MEint4252_CDS_1422 or MEint4252_CDS_2279)

10. LYSt3r
   H+ [extracellular_0] + L-Lysine [cytosol_0] <-> H+ [cytosol_0] + L-Lysine [extracellular_0]
   Genes: MEint4252_CDS_1156

11. sn-Glycerol ABC transport, EC 3.6.3.20, 7.6.2.j
   ATP [cytosol_0] + Glycerol-3-phosphate [extracellular_0] + H2O [cytosol_0] -> H+ [cytosol_0] + Glycerol-3-phosphate [cytosol_0] + Phosphate [cytosol_0] + ADP [cytosol_0]
   Genes: MEint4252_CDS_1413

12. potassium transport out via proton antiport, EC 2.A.37.-.-
   H+ [extracellular_0] + K+ [cytosol_0] <-> H+ [cytosol_0] + K+ [extracellular_0]
   Genes: MEint4252_CDS_1576 or MEint4252_CDS_1577

13. cytochrome oxidase bo3 (ubiquinol-8: 2.5 protons)
   2.5 H+ [cytosol_0] + Ubiquinol-8 [cytosol_0] + 0.5 O2 [cytosol_0] -> 2.5 H+ [extracellular_0] + H2O [cytosol_0] + Ubiquinone-8 [cytosol_0]
   Genes: unknown genes and MEint4252_CDS_1948 and MEint4252_CDS_1947 and unknown gene

14. cytochrome-c oxidase (H+/e- = 2), EC 1.9.3.1
   6 H+ [cytosol_0] + 2 Cytochrome c2+ [cytosol_0] + 0.5 O2 [cytosol_0] <-> 4 H+ [extracellular_0] + H2O [cytosol_0] + 2 Cytochrome c3+ [cytosol_0]
   Genes: unknown gene and MEint4252_CDS_1950 and MEint4252_CDS_1945 and MEint4252_CDS_1944

15. L-Isoleucine-ABC transport, EC 3.6.3.22
   ATP [cytosol_0] + H2O [cytosol_0] + L-Isoleucine [extracellular_0] -> H+ [cytosol_0] + Phosphate [cytosol_0] + ADP [cytosol_0] + L-Isoleucine [cytosol_0]
   Genes: MEint4252_CDS_1312 or (MEint4252_CDS_2243 or MEint4252_CDS_2120 or MEint4252_CDS_1367 or MEint4252_CDS_1309) or (MEint4252_CDS_1369 or MEint4252_CDS_1311 or MEint4252_CDS_1647) or (MEint4252_CDS_1310 or MEint4252_CDS_1648 or MEint4252_CDS_1241 or MEint4252_CDS_1368 or MEint4252_CDS_2246) or (MEint4252_CDS_1308 or MEint4252_CDS_1646 or MEint4252_CDS_1366 or MEint4252_CDS_2244)

16. Ammonia transport via diffusion
   NH3 [extracellular_0] <-> NH3 [cytosol_0]
   Genes: MEint4252_CDS_1596

17. L-Leucine-ABC transport, EC 3.6.3.22
   ATP [cytosol_0] + H2O [cytosol_0] + L-Leucine [extracellular_0] -> H+ [cytosol_0] + Phosphate [cytosol_0] + ADP [cytosol_0] + L-Leucine [cytosol_0]
   Genes: MEint4252_CDS_1312 or (MEint4252_CDS_2243 or MEint4252_CDS_2120 or MEint4252_CDS_1367 or MEint4252_CDS_1309) or (MEint4252_CDS_1369 or MEint4252_CDS_1311 or MEint4252_CDS_1647) or (MEint4252_CDS_1310 or MEint4252_CDS_1648 or MEint4252_CDS_1241 or MEint4252_CDS_1368 or MEint4252_CDS_2246) or (MEint4252_CDS_1308 or MEint4252_CDS_1646 or MEint4252_CDS_1366 or MEint4252_CDS_2244)

18. Hypoxanthine ion-coupled transport
   HYXN [extracellular_0] + H+ [extracellular_0] <-> HYXN [cytosol_0] + H+ [cytosol_0]
   Genes: MEint4252_CDS_1735

19. iron (II) transport via ABC system
   ATP [cytosol_0] + H2O [cytosol_0] + Fe2+ [extracellular_0] -> H+ [cytosol_0] + Phosphate [cytosol_0] + Fe2+ [cytosol_0] + ADP [cytosol_0]
   Genes: unknown gene

20. chlorideion transport out via diffusion
   Cl- [extracellular_0] <-> Cl- [cytosol_0]
   Genes: unknown gene

21. Biotin ABC transporter
   ATP [cytosol_0] + H2O [cytosol_0] + BIOT [extracellular_0] -> H+ [cytosol_0] + Phosphate [cytosol_0] + BIOT [cytosol_0] + ADP [cytosol_0]
   Genes: MEint4252_CDS_2274 or MEint4252_CDS_1427

22. manganese transport in via proton symport, EC 2.A.55.-.-
   H+ [extracellular_0] + Mn2+ [extracellular_0] -> H+ [cytosol_0] + Mn2+ [cytosol_0]
   Genes: MEint4252_CDS_1398

23. Potassium uptake, EC 1.A.1.-.-
   K+ [extracellular_0] <-> K+ [cytosol_0]
   Genes: MEint4252_CDS_1564

24. cytosine transport in via proton symport
   Cytosine [extracellular_0] + H+ [extracellular_0] <-> Cytosine [cytosol_0] + H+ [cytosol_0]
   Genes: MEint4252_CDS_2133

25. Cob(1)alamin transport via ABC system, EC 3.6.3.33
   ATP [cytosol_0] + H2O [cytosol_0] + Cbl [extracellular_0] -> H+ [cytosol_0] + Phosphate [cytosol_0] + Cbl [cytosol_0] + ADP [cytosol_0]
   Genes: unknown genes and MEint4252_CDS_1935 and unknown gene

26. Thiamine transport in via proton symport
   H+ [extracellular_0] + Thiamin [extracellular_0] <-> H+ [cytosol_0] + Thiamin [cytosol_0]
   Genes: MEint4252_CDS_2133

27. Proton sodium antiport
   H+ [cytosol_0] + Na+ [extracellular_0] <-> H+ [extracellular_0] + Na+ [cytosol_0]
   Genes: MEint4252_CDS_1894

28. Uracil ion-coupled transport, EC 2.A.40.-.-
   Uracil [extracellular_0] + H+ [extracellular_0] <-> Uracil [cytosol_0] + H+ [cytosol_0]
   Genes: MEint4252_CDS_1481 or MEint4252_CDS_2133

29. Urea transport via facilitate diffusion
   Urea [extracellular_0] <-> Urea [cytosol_0]
   Genes: unknown gene

30. Cobalamin uptake in via ABC transport, EC 3.6.3.33
   ATP [cytosol_0] + H2O [cytosol_0] + Vitamin B12r [extracellular_0] -> H+ [cytosol_0] + Phosphate [cytosol_0] + Vitamin B12r [cytosol_0] + ADP [cytosol_0]
   Genes: unknown gene and MEint4252_CDS_1935 and unknown gene

31. allantoin transport in via proton symport
   Allantoin [extracellular_0] + H+ [extracellular_0] <-> Allantoin [cytosol_0] + H+ [cytosol_0]
   Genes: MEint4252_CDS_2133

32. magnesium transport via ABC system, EC 3.6.3.2, 7.2.2.m
   ATP [cytosol_0] + H2O [cytosol_0] + Mg [extracellular_0] -> H+ [cytosol_0] + Phosphate [cytosol_0] + ADP [cytosol_0] + Mg [cytosol_0]
   Genes: unknown gene

33. Fe3+-ABC transport, EC 3.6.3.30, 7.2.2.e
   fe3 [extracellular_0] + ATP [cytosol_0] + H2O [cytosol_0] -> fe3 [cytosol_0] + H+ [cytosol_0] + Phosphate [cytosol_0] + ADP [cytosol_0]
   Genes: unknown gene

34. H2Ot5
   H2O [cytosol_0] -> H2O [extracellular_0]
   Genes: unknown gene

35. CO2 transport via diffusion
   CO2 [extracellular_0] <-> CO2 [cytosol_0]
   Genes: unknown gene

36. O2 transport via diffusion
   O2 [extracellular_0] <-> O2 [cytosol_0]
   Genes: unknown gene

37. D-Ribose ABC transport, EC 3.6.3.17
   D-Ribose [extracellular_0] + ATP [cytosol_0] + H2O [cytosol_0] -> H+ [cytosol_0] + D-Ribose [cytosol_0] + Phosphate [cytosol_0] + ADP [cytosol_0]
   Genes: unknown gene and (MEint4252_CDS_1859 or MEint4252_CDS_1363 or MEint4252_CDS_2015) and (MEint4252_CDS_2014 or MEint4252_CDS_1860 or MEint4252_CDS_1364) and unknown gene

38. D-ribose transport out via ABC system, EC 3.A.1.2.-
   D-Ribose [cytosol_0] + ATP [cytosol_0] + H2O [cytosol_0] -> H+ [cytosol_0] + D-Ribose [extracellular_0] + Phosphate [cytosol_0] + ADP [cytosol_0]
   Genes: unknown gene and (MEint4252_CDS_1859 or MEint4252_CDS_1363 or MEint4252_CDS_2015) and (MEint4252_CDS_2014 or MEint4252_CDS_1860 or MEint4252_CDS_1364) and unknown gene